chlorophyll degradation in an organism or community that the file does not name
Subsystem of Model Exported from COBRA Toolbox (emilpaulitz/PCM), a genome-scale metabolic model of an organism or community that the file does not name. It holds 5 reactions and 3 genes.

reaction | equation | compartment | EC | gene rule | PMID
R11228 | H2O, water + Epoxypheophorbide a <=> Red chlorophyll catabolite | chloroplast | 1.14.15.17 | none (spontaneous) | -
primary fluorescent chlorophyll catabolite:ferredoxin oxidoreductase | 2 Oxidized ferredoxin + Primary fluorescent chlorophyll catabolite <=> 2 H+, proton + 2 Reduced ferredoxin + Red chlorophyll catabolite | chloroplast | 1.3.7.12 | At4g37000 | -
pheophorbide-a,ferredoxin:oxygen oxidoreductase (biladiene-forming) | O2, oxygen + 2 H+, proton + 2 Reduced ferredoxin + Pheophorbide a => 2 Oxidized ferredoxin + Red chlorophyll catabolite | chloroplast | 1.14.15.17 | At3g44880 | -
chlorophyllide magnesium-lyase (pheophorbide-forming) | 4 H+, proton + Chlorophyllide a <=> Magnesium_cation + Pheophorbide a | chloroplast | 4.99.1.10 | At4g11910 | -
Transport of primary fluorescent chlorophyll catabolite to rest of the cell | Primary fluorescent chlorophyll catabolite [chloroplast] => Primary fluorescent chlorophyll catabolite [cytosol] | several | - | - | -